KBase model GCF_000199675.1: Transport
Organism: Anaerolinea thermophila UNI-1
42 reactions and 51 genes.
The model file names no subsystems; reactions are grouped by the subsystem or pathway that their identifiers have in BiGG, VMH, KEGG or MetaCyc, so a group may be only a fragment of its pathway.

1. Lead (Pb+2) ABC transporter
   H2O [cytosol] + ATP [cytosol] + Pb [cytosol] -> ADP [cytosol] + Phosphate [cytosol] + H+ [cytosol] + Pb [extracellular space]
   Genes: ANT_RS06310 and ANT_RS03755 and ANT_RS03680

2. oligopeptide-transporting ATPase, EC 3.6.3.23, 3.A.1.5.-
   H2O [cytosol] + ATP [cytosol] + L-alanylglycine [extracellular space] -> ADP [cytosol] + Phosphate [cytosol] + H+ [cytosol] + L-alanylglycine [cytosol]
   Genes: (ANT_RS04425 and ANT_RS05490 and ANT_RS00705) or (ANT_RS00695 and ANT_RS05480 and ANT_RS04430) or (ANT_RS04445 and ANT_RS05485 and ANT_RS00700) or (ANT_RS00685 and ANT_RS03330 and ANT_RS05660 and ANT_RS15510)

3. Dipeptide transport via ABC system (ala-thr), EC 3.A.1.5.-
   H2O [cytosol] + ATP [cytosol] + ala-L-Thr-L [extracellular space] -> ADP [cytosol] + Phosphate [cytosol] + H+ [cytosol] + ala-L-Thr-L [cytosol]
   Genes: (ANT_RS04425 and ANT_RS05490 and ANT_RS00705) or (ANT_RS00695 and ANT_RS04430 and ANT_RS05480) or (ANT_RS04445 and ANT_RS05485 and ANT_RS00700) or (ANT_RS00685 and ANT_RS03330 and ANT_RS05660 and ANT_RS15510)

4. Dipeptide transport via ABC system (ala-glu), EC 3.A.1.5.-
   H2O [cytosol] + ATP [cytosol] + ala-L-glu-L [extracellular space] -> ADP [cytosol] + Phosphate [cytosol] + H+ [cytosol] + ala-L-glu-L [cytosol]
   Genes: (ANT_RS04425 and ANT_RS05490 and ANT_RS00705) or (ANT_RS00695 and ANT_RS05480 and ANT_RS04430) or (ANT_RS04445 and ANT_RS05485 and ANT_RS00700) or (ANT_RS00685 and ANT_RS03330 and ANT_RS05660 and ANT_RS15510)

5. oligopeptide-transporting ATPase, EC 3.6.3.23, 3.A.1.5.-
   H2O [cytosol] + ATP [cytosol] + Cys-Gly [extracellular space] -> ADP [cytosol] + Phosphate [cytosol] + H+ [cytosol] + Cys-Gly [cytosol]
   Genes: (ANT_RS04425 and ANT_RS05490 and ANT_RS00705) or (ANT_RS00695 and ANT_RS04430 and ANT_RS05480) or (ANT_RS04445 and ANT_RS05485 and ANT_RS00700) or (ANT_RS00685 and ANT_RS03330 and ANT_RS05660 and ANT_RS15510)

6. oligopeptide-transporting ATPase, EC 3.6.3.23, 3.A.1.5.-
   H2O [cytosol] + ATP [cytosol] + Gly-Met [extracellular space] -> ADP [cytosol] + Phosphate [cytosol] + H+ [cytosol] + Gly-Met [cytosol]
   Genes: (ANT_RS04425 and ANT_RS05490 and ANT_RS00705) or (ANT_RS00695 and ANT_RS05480 and ANT_RS04430) or (ANT_RS04445 and ANT_RS05485 and ANT_RS00700) or (ANT_RS00685 and ANT_RS05660 and ANT_RS15510 and ANT_RS03330)

7. cytochrome oxidase bo3 (ubiquinol-8: 2.5 protons)
   0.5 O2 [cytosol] + 2.5 H+ [cytosol] + Ubiquinol-8 [cytosol] -> H2O [cytosol] + 2.5 H+ [extracellular space] + Ubiquinone-8 [cytosol]
   Genes: (ANT_RS11385 and ANT_RS11380) or (ANT_RS13745 and ANT_RS11055) or (ANT_RS05360 and ANT_RS05365)

8. Transport of citrate, extracellular, EC 2.A.1.6.-
   H+ [extracellular space] + Citrate [extracellular space] <-> H+ [cytosol] + Citrate [cytosol]
   Genes: ANT_RS14105

9. oligopeptide-transporting ATPase, EC 3.6.3.23, 3.A.1.5.-
   H2O [cytosol] + ATP [cytosol] + ala-L-asp-L [extracellular space] -> ADP [cytosol] + Phosphate [cytosol] + H+ [cytosol] + ala-L-asp-L [cytosol]
   Genes: (ANT_RS04425 and ANT_RS05490 and ANT_RS00705) or (ANT_RS00695 and ANT_RS04430 and ANT_RS05480) or (ANT_RS04445 and ANT_RS05485 and ANT_RS00700) or (ANT_RS00685 and ANT_RS03330 and ANT_RS05660 and ANT_RS15510)

10. Gly-Phe ABC transporters, EC 3.A.1.5.-
   H2O [cytosol] + ATP [cytosol] + Gly-Phe [extracellular space] -> ADP [cytosol] + Phosphate [cytosol] + H+ [cytosol] + Gly-Phe [cytosol]
   Genes: (ANT_RS04425 and ANT_RS05490 and ANT_RS00705) or (ANT_RS00695 and ANT_RS05480 and ANT_RS04430) or (ANT_RS04445 and ANT_RS05485 and ANT_RS00700) or (ANT_RS00685 and ANT_RS05660 and ANT_RS15510 and ANT_RS03330)

11. Gly-Cys ABC transporters, EC 3.A.1.5.-
   H2O [cytosol] + ATP [cytosol] + Gly-Cys [extracellular space] -> ADP [cytosol] + Phosphate [cytosol] + H+ [cytosol] + Gly-Cys [cytosol]
   Genes: (ANT_RS04425 and ANT_RS05490 and ANT_RS00705) or (ANT_RS00695 and ANT_RS04430 and ANT_RS05480) or (ANT_RS04445 and ANT_RS05485 and ANT_RS00700) or (ANT_RS00685 and ANT_RS03330 and ANT_RS05660 and ANT_RS15510)

12. oligopeptide-transporting ATPase, EC 3.6.3.23, 3.A.1.5.-
   H2O [cytosol] + ATP [cytosol] + Gly-Gln [extracellular space] -> ADP [cytosol] + Phosphate [cytosol] + H+ [cytosol] + Gly-Gln [cytosol]
   Genes: (ANT_RS04425 and ANT_RS05490 and ANT_RS00705) or (ANT_RS00695 and ANT_RS05480 and ANT_RS04430) or (ANT_RS04445 and ANT_RS05485 and ANT_RS00700) or (ANT_RS00685 and ANT_RS05660 and ANT_RS15510 and ANT_RS03330)

13. ATP phosphohydrolase (vitamin B12-importing), EC 3.6.3.33
   H2O [cytosol] + ATP [cytosol] + Vitamin B12r [extracellular space] -> ADP [cytosol] + Phosphate [cytosol] + H+ [cytosol] + Vitamin B12r [cytosol]
   Genes: ANT_RS01255 and ANT_RS01250

14. monosaccharide-transporting ATPase, EC 3.6.3.17
   H2O [cytosol] + ATP [cytosol] + Thyminose [extracellular space] -> ADP [cytosol] + Phosphate [cytosol] + H+ [cytosol] + Thyminose [cytosol]
   Genes: ANT_RS03550 and ANT_RS01220 and ANT_RS02340 and ANT_RS02705 and ANT_RS02695 and ANT_RS03545 and ANT_RS01475 and ANT_RS13910 and ANT_RS08595 and ANT_RS02710 and ANT_RS03700 and ANT_RS02700 and ANT_RS02715 and ANT_RS08575

15. Arsenate transporter
   Arsenate [cytosol] -> Arsenate [extracellular space]
   Genes: ANT_RS06600

16. Gly-Try ABC transporters, EC 3.A.1.5.-
   H2O [cytosol] + ATP [cytosol] + Gly-Tyr [extracellular space] -> ADP [cytosol] + Phosphate [cytosol] + H+ [cytosol] + Gly-Tyr [cytosol]
   Genes: (ANT_RS04425 and ANT_RS05490 and ANT_RS00705) or (ANT_RS00695 and ANT_RS05480 and ANT_RS04430) or (ANT_RS04445 and ANT_RS05485 and ANT_RS00700) or (ANT_RS00685 and ANT_RS03330 and ANT_RS05660 and ANT_RS15510)

17. Proton sodium antiport
   H+ [cytosol] + Na+ [extracellular space] <-> H+ [extracellular space] + Na+ [cytosol]
   Genes: ANT_RS01330 or ANT_RS01330

18. cobalt transport in/out via permease (no H+)
   Co2+ [cytosol] <-> Co2+ [extracellular space]
   Genes: ANT_RS09035 and ANT_RS07730

19. oligopeptide-transporting ATPase, EC 3.6.3.23, 3.A.1.5.-
   H2O [cytosol] + ATP [cytosol] + Ala-Leu [extracellular space] -> ADP [cytosol] + Phosphate [cytosol] + H+ [cytosol] + Ala-Leu [cytosol]
   Genes: (ANT_RS04425 and ANT_RS05490 and ANT_RS00705) or (ANT_RS00695 and ANT_RS05480 and ANT_RS04430) or (ANT_RS04445 and ANT_RS05485 and ANT_RS00700) or (ANT_RS00685 and ANT_RS05660 and ANT_RS15510 and ANT_RS03330)

20. ethanolamine transport in/out via proton symport, EC 2.A.3.5.-
   H+ [extracellular space] + Aminoethanol [extracellular space] <-> H+ [cytosol] + Aminoethanol [cytosol]
   Genes: ANT_RS03575

21. oligopeptide-transporting ATPase, EC 3.6.3.23
   H2O [cytosol] + ATP [cytosol] + gly-asp-L [extracellular space] -> ADP [cytosol] + Phosphate [cytosol] + H+ [cytosol] + gly-asp-L [cytosol]
   Genes: (ANT_RS04425 and ANT_RS05490 and ANT_RS00705) or (ANT_RS00695 and ANT_RS04430 and ANT_RS05480) or (ANT_RS04445 and ANT_RS05485 and ANT_RS00700) or (ANT_RS00685 and ANT_RS03330 and ANT_RS05660 and ANT_RS15510)

22. Dipeptide transport via ABC system (gly-pro-L), EC 3.A.1.5.-
   H2O [cytosol] + ATP [cytosol] + gly-pro-L [extracellular space] -> ADP [cytosol] + Phosphate [cytosol] + H+ [cytosol] + gly-pro-L [cytosol]
   Genes: (ANT_RS04425 and ANT_RS05490 and ANT_RS00705) or (ANT_RS00695 and ANT_RS04430 and ANT_RS05480) or (ANT_RS04445 and ANT_RS05485 and ANT_RS00700) or (ANT_RS00685 and ANT_RS05660 and ANT_RS15510 and ANT_RS03330)

23. sulfate transport in via proton symport, EC 2.A.53.-.-
   Sulfate [extracellular space] + H+ [extracellular space] <-> Sulfate [cytosol] + H+ [cytosol]
   Genes: ANT_RS14430

24. cytochrome-c oxidase (H+/e- = 2), EC 1.9.3.1
   0.5 O2 [cytosol] + 6 H+ [cytosol] + 2 Cytochrome c2+ [cytosol] <-> H2O [cytosol] + 4 H+ [extracellular space] + 2 Cytochrome c3+ [cytosol]
   Genes: ANT_RS02635 and ANT_RS02630 and ANT_RS02620

25. D-ribose transport out via ABC system, EC 3.A.1.2.-
   H2O [cytosol] + ATP [cytosol] + D-Ribose [cytosol] -> ADP [cytosol] + Phosphate [cytosol] + H+ [cytosol] + D-Ribose [extracellular space]
   Genes: ANT_RS03550 and ANT_RS02340 and ANT_RS01220 and ANT_RS02705 and ANT_RS03545 and ANT_RS01475 and ANT_RS08575 and ANT_RS13910 and ANT_RS08595 and ANT_RS02710 and ANT_RS03700 and ANT_RS02700 and ANT_RS02715 and ANT_RS02695

26. Gly-Leu ABC transporters, EC 3.A.1.5.-
   H2O [cytosol] + ATP [cytosol] + Gly-Leu [extracellular space] -> ADP [cytosol] + Phosphate [cytosol] + H+ [cytosol] + Gly-Leu [cytosol]
   Genes: (ANT_RS04425 and ANT_RS05490 and ANT_RS00705) or (ANT_RS00695 and ANT_RS04430 and ANT_RS05480) or (ANT_RS04445 and ANT_RS05485 and ANT_RS00700) or (ANT_RS00685 and ANT_RS03330 and ANT_RS05660 and ANT_RS15510)

27. ABC-type manganese permease complex, EC 3.6.3.35, 3.A.1.15.-, 7.2.2.c
   H2O [cytosol] + ATP [cytosol] + Mn2+ [extracellular space] -> ADP [cytosol] + Phosphate [cytosol] + Mn2+ [cytosol] + H+ [cytosol]
   Genes: ANT_RS10485 and ANT_RS10490

28. O2 transport via diffusion
   O2 [extracellular space] <-> O2 [cytosol]

29. Vitamin ABC transport
   H2O [cytosol] + ATP [cytosol] + Vitamin B12 [extracellular space] -> ADP [cytosol] + Phosphate [cytosol] + H+ [cytosol] + Vitamin B12 [cytosol]
   Genes: ANT_RS01255 and ANT_RS01250

30. Dipeptide transport via ABC system (gly-glu)
   H2O [cytosol] + ATP [cytosol] + gly-glu-L [extracellular space] -> ADP [cytosol] + Phosphate [cytosol] + H+ [cytosol] + gly-glu-L [cytosol]
   Genes: (ANT_RS04425 and ANT_RS05490 and ANT_RS00705) or (ANT_RS00695 and ANT_RS04430 and ANT_RS05480) or (ANT_RS04445 and ANT_RS05485 and ANT_RS00700) or (ANT_RS00685 and ANT_RS05660 and ANT_RS15510 and ANT_RS03330)

31. oligopeptide-transporting ATPase, EC 3.6.3.23, 3.A.1.5.-
   H2O [cytosol] + ATP [cytosol] + Ala-Gln [extracellular space] -> ADP [cytosol] + Phosphate [cytosol] + H+ [cytosol] + Ala-Gln [cytosol]
   Genes: (ANT_RS04425 and ANT_RS05490 and ANT_RS00705) or (ANT_RS00695 and ANT_RS04430 and ANT_RS05480) or (ANT_RS04445 and ANT_RS05485 and ANT_RS00700) or (ANT_RS00685 and ANT_RS03330 and ANT_RS05660 and ANT_RS15510)

32. Uracil permease, EC 2.A.40.-.-
   H+ [extracellular space] + Uracil [extracellular space] <-> H+ [cytosol] + Uracil [cytosol]
   Genes: ANT_RS02850

33. Dipeptide transport via ABC system (met-ala), EC 3.A.1.5.-
   H2O [cytosol] + ATP [cytosol] + met-L-ala-L [extracellular space] -> ADP [cytosol] + Phosphate [cytosol] + H+ [cytosol] + met-L-ala-L [cytosol]
   Genes: (ANT_RS04425 and ANT_RS05490 and ANT_RS00705) or (ANT_RS00695 and ANT_RS04430 and ANT_RS05480) or (ANT_RS04445 and ANT_RS05485 and ANT_RS00700) or (ANT_RS00685 and ANT_RS05660 and ANT_RS15510 and ANT_RS03330)

34. Dipeptide transport via ABC system (gly-asn), EC 3.A.1.5.-
   H2O [cytosol] + ATP [cytosol] + gly-asn-L [extracellular space] -> ADP [cytosol] + Phosphate [cytosol] + H+ [cytosol] + gly-asn-L [cytosol]
   Genes: (ANT_RS04425 and ANT_RS05490 and ANT_RS00705) or (ANT_RS00695 and ANT_RS04430 and ANT_RS05480) or (ANT_RS04445 and ANT_RS05485 and ANT_RS00700) or (ANT_RS00685 and ANT_RS03330 and ANT_RS05660 and ANT_RS15510)

35. oligopeptide-transporting ATPase, EC 3.6.3.23, 3.A.1.5.-
   H2O [cytosol] + ATP [cytosol] + Ala-His [extracellular space] -> ADP [cytosol] + Phosphate [cytosol] + H+ [cytosol] + Ala-His [cytosol]
   Genes: (ANT_RS04425 and ANT_RS05490 and ANT_RS00705) or (ANT_RS00695 and ANT_RS05480 and ANT_RS04430) or (ANT_RS04445 and ANT_RS05485 and ANT_RS00700) or (ANT_RS00685 and ANT_RS05660 and ANT_RS15510 and ANT_RS03330)

36. CO2 transporter via diffusion
   CO2 [extracellular space] <-> CO2 [cytosol]

37. chlorideion transport out via diffusion
   Cl- [extracellular space] -> Cl- [cytosol]

38. ammonium transport out via K+ antiport
   NH3 [extracellular space] + K+ [cytosol] -> NH3 [cytosol] + K+ [extracellular space]

39. Copper transport via ABC system
   H2O [cytosol] + ATP [cytosol] + Cu2+ [extracellular space] -> ADP [cytosol] + Phosphate [cytosol] + Cu2+ [cytosol] + H+ [cytosol]
   Genes: ANT_RS03755 and ANT_RS06310 and ANT_RS03680

40. Copper-transporting ATPase, EC 3.6.3.-, 3.6.3.4, 3.A.3.-.-
   H2O [cytosol] + ATP [cytosol] + Cu2+ [cytosol] -> ADP [cytosol] + Phosphate [cytosol] + Cu2+ [extracellular space] + H+ [cytosol]
   Genes: ANT_RS03755 and ANT_RS06310 and ANT_RS03680

41. Mg2+-importing ATPase, EC 3.6.3.2, 7.2.2.m
   H2O [cytosol] + ATP [cytosol] + Mg [extracellular space] -> ADP [cytosol] + Phosphate [cytosol] + H+ [cytosol] + Mg [cytosol]

42. magnesium transport in/out via permease (no H+), EC 1.A.35.-.-
   Mg [cytosol] <-> Mg [extracellular space]
   Genes: ANT_RS09035 and ANT_RS07730

Genes: ANT_RS06310, ANT_RS03755, ANT_RS03680, ANT_RS04425, ANT_RS05490, ANT_RS00705, ANT_RS00695, ANT_RS05480, ANT_RS04430, ANT_RS04445, ANT_RS05485, ANT_RS00700, ANT_RS00685, ANT_RS03330, ANT_RS05660, ANT_RS15510, ANT_RS11385, ANT_RS11380, ANT_RS13745, ANT_RS11055, ANT_RS05360, ANT_RS05365, ANT_RS14105, ANT_RS01255, ANT_RS01250, ANT_RS03550, ANT_RS01220, ANT_RS02340, ANT_RS02705, ANT_RS02695, ANT_RS03545, ANT_RS01475, ANT_RS13910, ANT_RS08595, ANT_RS02710, ANT_RS03700, ANT_RS02700, ANT_RS02715, ANT_RS08575, ANT_RS06600, ANT_RS01330, ANT_RS09035, ANT_RS07730, ANT_RS03575, ANT_RS14430, ANT_RS02635, ANT_RS02630, ANT_RS02620, ANT_RS10485, ANT_RS10490, ANT_RS02850